Reactions with no subsystem in an organism or community that the file does not name (part 2 of 2)
Subsystem of Bacteroides_59 (cgj-tang/MAMBO_MCMC_run), a genome-scale metabolic model of an organism or community that the file does not name. It holds 293 reactions and 215 genes.

- H+ + Malonyl-acyl-carrierprotein- + 5-methyl-hexanoyl-ACP -> CO2 + ACP + 7-methyl-3-oxo-octanoyl-ACP in the cytosol_0. 5-methyl-hexanoyl-ACP:malonyl-[acyl-carrier-protein] C-acyltransferase (decarboxylating) (EC 2.3.1.0), encoded by (kb|g.1678.peg.3649) and (kb|g.1678.peg.793).
- NADPH + H+ + 7-methyl-3-oxo-octanoyl-ACP -> NADP + 7-methyl-3-hydroxy-octanoyl-ACP in the cytosol_0. 7-methyl-3-oxo-octanoyl-ACP:NADP+ oxidoreductase (EC 1.1.1.0), encoded by unknown gene.
- 7-methyl-3-hydroxy-octanoyl-ACP <-> H2O + 7-methyl-trans-oct-2-enoyl-ACP in the cytosol_0. 7-methyl-3-hydroxy-octanoyl-ACP hydro-lyase (EC 4.2.1.0), encoded by kb|g.1678.peg.3187.
- NADH + H+ + 7-methyl-trans-oct-2-enoyl-ACP -> NAD + 7-methyl-octanoyl-ACP in the cytosol_0. 7-methyl-trans-oct-2-enoyl-ACP:NAD+ oxidoreductase (A-specific) (EC 1.3.1.0), encoded by kb|g.1678.peg.2228.
- H+ + Malonyl-acyl-carrierprotein- + 7-methyl-octanoyl-ACP -> CO2 + ACP + 9-methyl-3-oxo-decanoyl-ACP in the cytosol_0. 7-methyl-octanoyl-ACP:malonyl-[acyl-carrier-protein] C-acyltransferase (decarboxylating) (EC 2.3.1.0), encoded by (kb|g.1678.peg.3649) and (kb|g.1678.peg.793).
- NADPH + H+ + 9-methyl-3-oxo-decanoyl-ACP -> NADP + 9-methyl-3-hydroxy-decanoyl-ACP in the cytosol_0. 9-methyl-3-oxo-decanoyl-ACP:NADP+ oxidoreductase (EC 1.1.1.0), encoded by unknown gene.
- 9-methyl-3-hydroxy-decanoyl-ACP <-> H2O + 9-methyl-trans-dec-2-enoyl-ACP in the cytosol_0. 9-methyl-3-hydroxy-decanoyl-ACP hydro-lyase (EC 4.2.1.0), encoded by kb|g.1678.peg.3187.
- NADH + H+ + 9-methyl-trans-dec-2-enoyl-ACP -> NAD + 9-methyl-decanoyl-ACP in the cytosol_0. 9-methyl-trans-dec-2-enoyl-ACP:NAD+ oxidoreductase (A-specific) (EC 1.3.1.0), encoded by kb|g.1678.peg.2228.
- H+ + Malonyl-acyl-carrierprotein- + 9-methyl-decanoyl-ACP -> CO2 + ACP + 11-methyl-3-oxo-dodecanoyl-ACP in the cytosol_0. 9-methyl-decanoyl-ACP:malonyl-[acyl-carrier-protein] C-acyltransferase (decarboxylating) (EC 2.3.1.0), encoded by (kb|g.1678.peg.3649) and (kb|g.1678.peg.793).
- NADPH + H+ + 11-methyl-3-oxo-dodecanoyl-ACP -> NADP + 11-methyl-3-hydroxy-dodecanoyl-ACP in the cytosol_0. 11-methyl-3-oxo-dodecanoyl-ACP:NADP+ oxidoreductase (EC 1.1.1.0), encoded by unknown gene.
- 11-methyl-3-hydroxy-dodecanoyl-ACP <-> H2O + 11-methyl-trans-dodec-2-enoyl-ACP in the cytosol_0. 11-methyl-3-hydroxy-dodecanoyl-ACP hydro-lyase (EC 4.2.1.0), encoded by kb|g.1678.peg.3187.
- NADH + H+ + 11-methyl-trans-dodec-2-enoyl-ACP -> NAD + 11-methyl-dodecanoyl-ACP in the cytosol_0. 11-methyl-trans-dodec-2-enoyl-ACP:NAD+ oxidoreductase (A-specific) (EC 1.3.1.0), encoded by kb|g.1678.peg.2228.
- H+ + Malonyl-acyl-carrierprotein- + 11-methyl-dodecanoyl-ACP -> CO2 + ACP + 13-methyl-3-oxo-tetra-decanoyl-ACP in the cytosol_0. 11-methyl-dodecanoyl-ACP:malonyl-[acyl-carrier-protein] C-acyltransferase (decarboxylating) (EC 2.3.1.0), encoded by (kb|g.1678.peg.3649) and (kb|g.1678.peg.793).
- NADPH + H+ + 13-methyl-3-oxo-tetra-decanoyl-ACP -> NADP + 13-methyl-3-hydroxy-tetra-decanoyl-ACP in the cytosol_0. 13-methyl-3-oxo-tetra-decanoyl-ACP:NADP+ oxidoreductase (EC 1.1.1.0), encoded by unknown gene.
- 13-methyl-3-hydroxy-tetra-decanoyl-ACP <-> H2O + 13-methyl-trans-tetra-dec-2-enoyl-ACP in the cytosol_0. 13-methyl-3-hydroxy-tetra-decanoyl-ACP hydro-lyase (EC 4.2.1.0), encoded by kb|g.1678.peg.3187.
- NADH + H+ + 13-methyl-trans-tetra-dec-2-enoyl-ACP -> NAD + 13-methyl-tetra-decanoyl-ACP in the cytosol_0. 13-methyl-trans-tetra-dec-2-enoyl-ACP:NAD+ oxidoreductase (A-specific) (EC 1.3.1.0), encoded by kb|g.1678.peg.2228.
- H+ + Malonyl-acyl-carrierprotein- + 13-methyl-tetra-decanoyl-ACP -> CO2 + ACP + 15-methyl-3-oxo-hexa-decanoyl-ACP in the cytosol_0. 13-methyl-tetra-decanoyl-ACP:malonyl-[acyl-carrier-protein] C-acyltransferase (decarboxylating) (EC 2.3.1.0), encoded by (kb|g.1678.peg.3649) and (kb|g.1678.peg.793).
- NADPH + H+ + 15-methyl-3-oxo-hexa-decanoyl-ACP -> NADP + 15-methyl-3-hydroxy-hexa-decanoyl-ACP in the cytosol_0. 15-methyl-3-oxo-hexa-decanoyl-ACP:NADP+ oxidoreductase (EC 1.1.1.0), encoded by unknown gene.
- 15-methyl-3-hydroxy-hexa-decanoyl-ACP <-> H2O + 15-methyl-trans-hexa-dec-2-enoyl-ACP in the cytosol_0. 15-methyl-3-hydroxy-hexa-decanoyl-ACP hydro-lyase (EC 4.2.1.0), encoded by kb|g.1678.peg.3187.
- NADH + H+ + 15-methyl-trans-hexa-dec-2-enoyl-ACP -> NAD + 15-methyl-hexa-decanoyl-ACP in the cytosol_0. 15-methyl-trans-hexa-dec-2-enoyl-ACP:NAD+ oxidoreductase (A-specific) (EC 1.3.1.0), encoded by kb|g.1678.peg.2228.
- ATP + 1,2-Diacyl-sn-glycerol didodecanoyl <-> ADP + 1,2-didodecanoyl-sn-glycerol 3-phosphate in the cytosol_0. diacylglycerol kinase (n-C12:0) (EC 2.7.1.107), encoded by kb|g.1678.peg.143.
- CTP + 1,2-didodecanoyl-sn-glycerol 3-phosphate <-> PPi + CDP-1,2-didodecanoylglycerol in the cytosol_0. CDP-diacylglycerol synthetase (n-C12:0) (EC 2.7.7.41), encoded by kb|g.1678.peg.2967.
- Glycerol-3-phosphate + CDP-1,2-didodecanoylglycerol <-> CMP + Phosphatidylglycerophosphate didodecanoyl in the cytosol_0. Phosphatidylglycerol synthase (n-C12:0) (EC 2.7.8.5), encoded by kb|g.1678.peg.165.
- H2O + Phosphatidylglycerophosphate didodecanoyl -> Phosphate + H+ + Phosphatidylglycerol didodecanoyl in the cytosol_0. phosphatidylglycerol phosphate phosphatase (n-C14:0) (EC 3.1.3.27), encoded by kb|g.1678.peg.379.
- L-Serine + CDP-1,2-didodecanoylglycerol -> CMP + H+ + phosphatidylserine didodecanoyl in the cytosol_0. Phosphatidylserine syntase (n-C12:0) (EC 2.7.8.8), encoded by kb|g.1678.peg.1878.
- 2 H+ + phosphatidylserine didodecanoyl <-> CO2 + phosphatidylethanolamine didodecanoyl in the cytosol_0. Phosphatidylserine decarboxylase (n-C12:0) (EC 4.1.1.65), encoded by kb|g.1678.peg.1000.
- ATP + 1,2-Diacyl-sn-glycerol dihexadecanoyl <-> ADP + 1,2-dihexadecanoyl-sn-glycerol 3-phosphate in the cytosol_0. diacylglycerol kinase (n-C16:0) (EC 2.7.1.107), encoded by kb|g.1678.peg.143.
- CTP + 1,2-dihexadecanoyl-sn-glycerol 3-phosphate <-> PPi + CDP-1,2-dihexadecanoylglycerol in the cytosol_0. CDP-diacylglycerol synthetase (n-C16:0) (EC 2.7.7.41), encoded by kb|g.1678.peg.2967.
- L-Serine + CDP-1,2-dihexadecanoylglycerol -> CMP + H+ + phosphatidylserine dihexadecanoyl in the cytosol_0. Phosphatidylserine syntase (n-C16:0) (EC 2.7.8.8), encoded by kb|g.1678.peg.1878.
- 2 H+ + phosphatidylserine dihexadecanoyl <-> CO2 + phosphatidylethanolamine dihexadecanoyl in the cytosol_0. Phosphatidylserine decarboxylase (n-C16:0) (EC 4.1.1.65), encoded by kb|g.1678.peg.1000.
- Glycerol-3-phosphate + CDP-1,2-dihexadecanoylglycerol <-> CMP + Phosphatidylglycerophosphate dihexadecanoyl in the cytosol_0. Phosphatidylglycerol synthase (n-C16:0) (EC 2.7.8.5), encoded by kb|g.1678.peg.165.
- H2O + Phosphatidylglycerophosphate dihexadecanoyl -> Phosphate + H+ + Phosphatidylglycerol dihexadecanoyl in the cytosol_0. phosphatidylglycerol phosphate phosphatase (n-C16:0) (EC 3.1.3.27), encoded by kb|g.1678.peg.379.
- H+ + hexadecanoyl-acp + Malonyl-acyl-carrierprotein- -> CO2 + ACP + 3-Oxooctodecanoyl-ACP in the cytosol_0. 3-Oxooctodecanoyl-ACP:malonyl-[acyl-carrier-protein] C-acyltransferase (decarboxylating) (EC 2.3.1.0), encoded by (kb|g.1678.peg.3649) and (kb|g.1678.peg.793).
- NAD + TTP <-> NADP + dTDP in the cytosol_0. NAD kinase (dTTP) (EC 2.7.1.23), encoded by kb|g.1678.peg.2560.
- H2S2O3 + O-Acetyl-L-serine + trdrd -> Acetate + Sulfite + L-Cysteine + trdox in the cytosol_0. cysteine synthase (Thiosulfate) (EC 2.5.1.47, 2.5.1.49), encoded by kb|g.1678.peg.1060.
- 24 UDP-N-acetylglucosamine + Myristoyllipoteichoic acid (n=24), linked, unsubstituted <-> 24 UDP + Myristoyllipoteichoic acid (n=24), linked, N-acetyl-D-glucosamine in the cytosol_0. myristoyl-lipoteichoic acid synthesis (n=24), linked, N-acetylglucosamine substituted (EC 2.7.8.-), encoded by kb|g.1678.peg.1379.
- ATP + CoA + H+ + fa3 -> PPi + AMP + fa3coa in the cytosol_0. FACOAL150(ISO) (EC 6.2.1.3), encoded by (kb|g.1678.peg.29) or (kb|g.1678.peg.1192) or (kb|g.1678.peg.3013) or (kb|g.1678.peg.2890) or (kb|g.1678.peg.1773).
- -> Protein biosynthesis in the cytosol_0. Protein biosynthesis, encoded by (kb|g.1678.peg.818) and (kb|g.1678.peg.206) and (kb|g.1678.peg.302) and (kb|g.1678.peg.706) and (kb|g.1678.peg.373) and (kb|g.1678.peg.3740) and (kb|g.1678.peg.903) and (kb|g.1678.peg.90) and (kb|g.1678.peg.491) and (kb|g.1678.peg.46) and (kb|g.1678.peg.2162) and (kb|g.1678.peg.1425) and (kb|g.1678.peg.3000) and (kb|g.1678.peg.1057) and (kb|g.1678.peg.1409) and (kb|g.1678.peg.3617) and (kb|g.1678.peg.601) and (kb|g.1678.peg.805) and (kb|g.1678.peg.3620) and (kb|g.1678.peg.1464) and (kb|g.1678.peg.841) and (kb|g.1678.peg.281) and (kb|g.1678.peg.3702) and unknown gene and (kb|g.1678.peg.3431) and (kb|g.1678.peg.1035) and (kb|g.1678.peg.938) and (kb|g.1678.peg.17) and (kb|g.1678.peg.1104) and (kb|g.1678.peg.1172) and (kb|g.1678.peg.100) and (kb|g.1678.peg.2650) and (kb|g.1678.peg.1335) and (kb|g.1678.peg.147) and (kb|g.1678.peg.1274) and (kb|g.1678.peg.3656) and (kb|g.1678.peg.3447) and (kb|g.1678.peg.3477) and (kb|g.1678.peg.106) and (kb|g.1678.peg.723) and (kb|g.1678.peg.486) and (kb|g.1678.peg.1249) and unknown gene and (kb|g.1678.peg.3621) and (kb|g.1678.peg.549) and (kb|g.1678.peg.428) and (kb|g.1678.peg.788) and (kb|g.1678.peg.981) and (kb|g.1678.peg.3777) and (kb|g.1678.peg.227) and (kb|g.1678.peg.297) and (kb|g.1678.peg.215) and unknown gene and (kb|g.1678.peg.972) and (kb|g.1678.peg.2177) and (kb|g.1678.peg.2905) and (kb|g.1678.peg.762) and unknown gene and (kb|g.1678.peg.3287) and (kb|g.1678.peg.25) and (kb|g.1678.peg.809) and (kb|g.1678.peg.3527) and (kb|g.1678.peg.524) and (kb|g.1678.peg.765) and (kb|g.1678.peg.2065) and unknown gene and (kb|g.1678.peg.937) and (kb|g.1678.peg.3060) and (kb|g.1678.peg.105) and (kb|g.1678.peg.340) and (kb|g.1678.peg.525) and (kb|g.1678.peg.3450) and (kb|g.1678.peg.327) and (kb|g.1678.peg.1588) and (kb|g.1678.peg.2107) and (kb|g.1678.peg.222) and (kb|g.1678.peg.3711).
- 24 UDP-N-acetylglucosamine + Anteisoheptadecanoyllipoteichoic acid (n=24), linked, unsubstituted <-> 24 UDP + Anteisoheptadecanoyllipoteichoic acid (n=24), linked, N-acetyl-D-glucosamine in the cytosol_0. anteisoheptadecanoyl-lipoteichoic acid synthesis (n=24), linked, N-acetylglucosamine substituted (EC 2.7.8.-), encoded by kb|g.1678.peg.1379.
- ATP + 1,2-Diacyl-sn-glycerol dihexadec-9-enoyl <-> ADP + 1,2-dihexadec-9-enoyl-sn-glycerol 3-phosphate in the cytosol_0. diacylglycerol kinase (n-C16:1) (EC 2.7.1.107), encoded by kb|g.1678.peg.143.
- CTP + 1,2-dihexadec-9-enoyl-sn-glycerol 3-phosphate <-> PPi + CDP-1,2-dihexadec-9-enoylglycerol in the cytosol_0. CDP-diacylglycerol synthetase (n-C16:1) (EC 2.7.7.41), encoded by kb|g.1678.peg.2967.
- Glycerol-3-phosphate + CDP-1,2-dihexadec-9-enoylglycerol <-> CMP + Phosphatidylglycerophosphate dihexadec-9-enoyl in the cytosol_0. Phosphatidylglycerol synthase (n-C16:1) (EC 2.7.8.5), encoded by kb|g.1678.peg.165.
- H2O + Phosphatidylglycerophosphate dihexadec-9-enoyl -> Phosphate + H+ + Phosphatidylglycerol dihexadec-9-enoyl in the cytosol_0. phosphatidylglycerol phosphate phosphatase (n-C16:1) (EC 3.1.3.27), encoded by kb|g.1678.peg.379.
- L-Serine + CDP-1,2-dihexadec-9-enoylglycerol -> CMP + H+ + phosphatidylserine dihexadec-9-enoyl in the cytosol_0. Phosphatidylserine syntase (n-C16:1) (EC 2.7.8.8), encoded by kb|g.1678.peg.1878.
- 2 H+ + phosphatidylserine dihexadec-9-enoyl <-> CO2 + phosphatidylethanolamine dihexadec-9enoyl in the cytosol_0. Phosphatidylserine decarboxylase (n-C16:1) (EC 4.1.1.65), encoded by kb|g.1678.peg.1000.
- -> DNA replication in the cytosol_0. DNA replication, encoded by (kb|g.1678.peg.1599) and (kb|g.1678.peg.2193) and ((kb|g.1678.peg.2846) or (kb|g.1678.peg.1025) or (kb|g.1678.peg.2235) or (kb|g.1678.peg.378)) and unknown genes and (kb|g.1678.peg.1962) and (kb|g.1678.peg.1562) and unknown genes and ((kb|g.1678.peg.1879) or (kb|g.1678.peg.2185) or (kb|g.1678.peg.1648)) and unknown genes and (kb|g.1678.peg.3682) and (kb|g.1678.peg.515) and (kb|g.1678.peg.3429) and (kb|g.1678.peg.3452) and (kb|g.1678.peg.2937) and (kb|g.1678.peg.71) and (kb|g.1678.peg.88) and unknown gene and (kb|g.1678.peg.1197) and (kb|g.1678.peg.2057).
- Octadecenoyl-ACP + 1-octadec-11-enoyl-sn-glycerol 3-phosphate -> ACP + 1,2-dioctadec-11-enoyl-sn-glycerol 3-phosphate in the cytosol_0. 1-octadec-7-enoyl-sn-glycerol 3-phosphate O-acyltransferase (n-C18:1) (EC 2.3.1.51), encoded by kb|g.1678.peg.3739.
- CTP + 1,2-dioctadec-11-enoyl-sn-glycerol 3-phosphate <-> PPi + CDP-1,2-dioctadec-11-enoylglycerol in the cytosol_0. CDP-diacylglycerol synthetase (n-C18:1) (EC 2.7.7.41), encoded by kb|g.1678.peg.2967.
- Glycerol-3-phosphate + CDP-1,2-dioctadec-11-enoylglycerol <-> CMP + Phosphatidylglycerophosphate dioctadec-11-enoyl in the cytosol_0. Phosphatidylglycerol synthase (n-C18:1) (EC 2.7.8.5), encoded by kb|g.1678.peg.165.
- H2O + Phosphatidylglycerophosphate dioctadec-11-enoyl -> Phosphate + H+ + Phosphatidylglycerol dioctadec-11-enoyl in the cytosol_0. phosphatidylglycerol phosphate phosphatase (n-C18:1) (EC 3.1.3.27), encoded by kb|g.1678.peg.379.
- L-Serine + CDP-1,2-dioctadec-11-enoylglycerol -> CMP + H+ + phosphatidylserine dioctadec-11-enoyl in the cytosol_0. Phosphatidylserine syntase (n-C18:1) (EC 2.7.8.8), encoded by kb|g.1678.peg.1878.
- 2 H+ + phosphatidylserine dioctadec-11-enoyl <-> CO2 + phosphatidylethanolamine dioctadec-11-enoyl in the cytosol_0. Phosphatidylserine decarboxylase (n-C18:1) (EC 4.1.1.65), encoded by kb|g.1678.peg.1000.
- ATP + 1,2-Diacyl-sn-glycerol dioctadec-11-enoyl <-> ADP + 1,2-dioctadec-11-enoyl-sn-glycerol 3-phosphate in the cytosol_0. diacylglycerol kinase (n-C18:1) (EC 2.7.1.107), encoded by kb|g.1678.peg.143.
- H2O + Adenosine 3-5-bisphosphate -> Phosphate + AMP + H+ in the cytosol_0. Adenosine 3',5'-bisphosphate 3'(2')-phosphohydrolase (EC 3.1.3.7), encoded by kb|g.1678.peg.3081.
- FADH2 + Ubiquinone-8 -> FAD + Ubiquinol-8 in the cytosol_0. succinate dehyrdogenase, encoded by (kb|g.1678.peg.3566) and (kb|g.1678.peg.3274).
- NADP + Protein dithiol <-> NADPH + H+ + Protein disulfide in the cytosol_0. NADPH:protein-disulfide oxidoreductase (EC 1.8.1.8), encoded by kb|g.1678.peg.3535.
- H2O + Glycerophosphoglycerol -> Glycerol-3-phosphate + Glycerol in the cytosol_0. Glycerophosphodiester phosphodiesterase (Glycerophosphoglycerol) (EC 3.1.4.46), encoded by kb|g.1678.peg.689.
- Glycerol-3-phosphate + CDP-1,2-ditetradec-7-enoylglycerol <-> CMP + Phosphatidylglycerophosphate ditetradec-7-enoyl in the cytosol_0. Phosphatidylglycerol synthase (n-C14:1) (EC 2.7.8.5), encoded by kb|g.1678.peg.165.
- H2O + Phosphatidylglycerophosphate ditetradec-7-enoyl -> Phosphate + H+ + Phosphatidylglycerol ditetradec-7-enoyl in the cytosol_0. phosphatidylglycerol phosphate phosphatase (n-C14:1) (EC 3.1.3.27), encoded by kb|g.1678.peg.379.
- 12-methyl-3-hydroxy-tridecanoyl-ACP <-> H2O + 12-methyl-trans-tridec-2-enoyl-ACP in the cytosol_0. 12-methyl-3-hydroxy-tridecanoyl-ACP hydro-lyase (EC 4.2.1.0), encoded by kb|g.1678.peg.3187.
- NADH + H+ + 12-methyl-trans-tridec-2-enoyl-ACP -> NAD + 12-methyl-tridecanoyl-ACP in the cytosol_0. 12-methyl-trans-tridec-2-enoyl-ACP:NAD+ oxidoreductase (A-specific) (EC 1.3.1.0), encoded by kb|g.1678.peg.2228.
- H+ + Malonyl-acyl-carrierprotein- + 12-methyl-tridecanoyl-ACP -> CO2 + ACP + 14-methyl-3-oxo-pentadecanoyl-ACP in the cytosol_0. 12-methyl-tridecanoyl-ACP:malonyl-[acyl-carrier-protein] C-acyltransferase (decarboxylating) (EC 2.3.1.0), encoded by (kb|g.1678.peg.3649) and (kb|g.1678.peg.793).
- ALCTT <-> 2-Oxo-3-hydroxyisovalerate in the cytosol_0. 2-Acetolactate methylmutase (EC 5.4.99.3), encoded by kb|g.1678.peg.432.
- Palmitoyl-CoA + 1-hexadecanoyl-sn-glycerol 3-phosphate -> CoA + 1,2-dihexadecanoyl-sn-glycerol 3-phosphate in the cytosol_0. palmitoyl-1-acylglycerol-3-phosphate O-acyltransferase (EC 2.3.1.51), encoded by kb|g.1678.peg.3739.
- 24 UDP-N-acetylglucosamine + Isohexadecanoyllipoteichoic acid (n=24), linked, unsubstituted <-> 24 UDP + Isohexadecanoyllipoteichoic acid (n=24), linked, N-acetyl-D-glucosamine in the cytosol_0. isohexadecanoyl-lipoteichoic acid synthesis (n=24), linked, N-acetylglucosamine substituted (EC 2.7.8.-), encoded by kb|g.1678.peg.1379.
- 24 UDP-N-acetylglucosamine + Stearoyllipoteichoic acid (n=24), linked, unsubstituted <-> 24 UDP + Stearoyllipoteichoic acid (n=24), linked, N-acetyl-D-glucosamine in the cytosol_0. stearoyl-lipoteichoic acid synthesis (n=24), linked, N-acetylglucosamine substituted (EC 2.7.8.-), encoded by kb|g.1678.peg.1379.
- ATP + CoA + H+ + fa6 -> PPi + AMP + fa6coa in the cytosol_0. FACOAL160(ISO) (EC 6.2.1.3), encoded by (kb|g.1678.peg.29) or (kb|g.1678.peg.1192) or (kb|g.1678.peg.3013) or (kb|g.1678.peg.2890) or (kb|g.1678.peg.1773).
- 14-methyl-3-hydroxy-pentadecanoyl-ACP <-> H2O + 14-methyl-trans-pentadec-2-enoyl-ACP in the cytosol_0. 14-methyl-3-hydroxy-pentadecanoyl-ACP hydro-lyase (EC 4.2.1.0), encoded by kb|g.1678.peg.3187.
- NADH + H+ + 14-methyl-trans-pentadec-2-enoyl-ACP -> NAD + 14-methyl-pentadecanoyl-ACP in the cytosol_0. 14-methyl-trans-pentadec-2-enoyl-ACP:NAD+ oxidoreductase (A-specific) (EC 1.3.1.0), encoded by kb|g.1678.peg.2228.
- NAD + Dihydrolipoamide <-> NADH + H+ + Lipoamide in the cytosol_0. Dihydrolipoamide:NAD+ oxidoreductase (EC 1.8.1.4), encoded by kb|g.1678.peg.347.
- H2O2 + trdrd -> 2 H2O + trdox in the cytosol_0. hydrogen peroxide reductase (thioredoxin) (EC 1.11.1.-), encoded by (kb|g.1678.peg.974) or (kb|g.1678.peg.1995) or (kb|g.1678.peg.1439) or (kb|g.1678.peg.1858).
- H2O + ATP + GTP + Sulfate <-> Phosphate + PPi + GDP + APS in the cytosol_0. Sulfate adenyltransferase, encoded by (kb|g.1678.peg.3660) and (kb|g.1678.peg.3395).
- -> RNA transcription in the cytosol_0. RNA transcription, encoded by (kb|g.1678.peg.3752) and (kb|g.1678.peg.697) and (kb|g.1678.peg.3150) and unknown gene and (kb|g.1678.peg.548) and unknown gene and (kb|g.1678.peg.1336) and ((kb|g.1678.peg.20) or (kb|g.1678.peg.2488) or (kb|g.1678.peg.678)) and (kb|g.1678.peg.324) and unknown gene and (kb|g.1678.peg.604) and (kb|g.1678.peg.224) and (kb|g.1678.peg.205).
- Palmitoyl-ACP + 1-hexadecanoyl-sn-glycerol 3-phosphate -> ACP + 1,2-dihexadecanoyl-sn-glycerol 3-phosphate in the cytosol_0. 1-hexadecanoyl-sn-glycerol 3-phosphate O-acyltransferase (n-C16:0) (EC 2.3.1.51), encoded by kb|g.1678.peg.3739.
- ATP + CoA + H+ + fa11 -> PPi + AMP + fa11coa in the cytosol_0. FACOAL170(ISO) (EC 6.2.1.3), encoded by (kb|g.1678.peg.29) or (kb|g.1678.peg.1192) or (kb|g.1678.peg.3013) or (kb|g.1678.peg.2890) or (kb|g.1678.peg.1773).
- Acetyl-CoA + Maltose -> CoA + Acetyl-maltose in the cytosol_0. Acetyl-CoA:maltose O-acetyltransferase (EC 2.3.1.79), encoded by (kb|g.1678.peg.1534) or (kb|g.1678.peg.1528).
- S-Adenosyl-L-methionine + S + Dethiobiotin -> L-Methionine + H+ + BIOT + 5'-Deoxyadenosine in the cytosol_0. Biotin synthase (EC 2.8.1.6), encoded by kb|g.1678.peg.3694.
- 8-methyl-3-hydroxy-nonanoyl-ACP <-> H2O + 8-methyl-trans-non-2-enoyl-ACP in the cytosol_0. 8-methyl-3-hydroxy-nonanoyl-ACP hydro-lyase (EC 4.2.1.0), encoded by kb|g.1678.peg.3187.
- NADH + H+ + 8-methyl-trans-non-2-enoyl-ACP -> NAD + 8-methyl-nonanoyl-ACP in the cytosol_0. 8-methyl-trans-non-2-enoyl-ACP:NAD+ oxidoreductase (A-specific) (EC 1.3.1.0), encoded by kb|g.1678.peg.2228.
- H+ + Malonyl-acyl-carrierprotein- + 8-methyl-nonanoyl-ACP -> CO2 + ACP + 10-methyl-3-oxo-undecanoyl-ACP in the cytosol_0. 8-methyl-nonanoyl-ACP:malonyl-[acyl-carrier-protein] C-acyltransferase (decarboxylating) (EC 2.3.1.0), encoded by (kb|g.1678.peg.3649) and (kb|g.1678.peg.793).
- ATP + CoA + H+ + fa1 -> PPi + AMP + fa1coa in the cytosol_0. FACOAL140(ISO) (EC 6.2.1.3), encoded by (kb|g.1678.peg.29) or (kb|g.1678.peg.1192) or (kb|g.1678.peg.3013) or (kb|g.1678.peg.2890) or (kb|g.1678.peg.1773).
- 2 H2O + Arabinan -> 3 L-Arabinose in the cytosol_0. alpha-N-arabinofuranosidase (EC 3.2.1.55), encoded by kb|g.1678.peg.2134.
- ATP + 1,2-Diacyl-sn-glycerol ditetradec-7-enoyl <-> ADP + 1,2-ditetradec-7-enoyl-sn-glycerol 3-phosphate in the cytosol_0. diacylglycerol kinase (n-C14:1) (EC 2.7.1.107), encoded by kb|g.1678.peg.143.
- CTP + 1,2-ditetradec-7-enoyl-sn-glycerol 3-phosphate <-> PPi + CDP-1,2-ditetradec-7-enoylglycerol in the cytosol_0. CDP-diacylglycerol synthetase (n-C14:1) (EC 2.7.7.41), encoded by kb|g.1678.peg.2967.
- L-Serine + CDP-1,2-ditetradec-7-enoylglycerol -> CMP + H+ + phosphatidylserine ditetradec-7-enoyl in the cytosol_0. Phosphatidylserine syntase (n-C14:1) (EC 2.7.8.8), encoded by kb|g.1678.peg.1878.
- 2 H+ + phosphatidylserine ditetradec-7-enoyl <-> CO2 + phosphatidylethanolamine ditetradec-7-enoyl in the cytosol_0. Phosphatidylserine decarboxylase (n-C14:1) (EC 4.1.1.65), encoded by kb|g.1678.peg.1000.
- NADH + H+ + 2-C-methyl-D-erythritol2-4-cyclodiphosphate -> H2O + NAD + 1-Hydroxy-2-methyl-2-butenyl 4-diphosphate in the cytosol_0. MECDPDH, encoded by kb|g.1678.peg.2734.
- dATP + GMP <-> GDP + dADP in the cytosol_0. guanylate kinase (GMP:dATP), encoded by kb|g.1678.peg.2114.
- ATP + CoA + H+ + fa4 -> PPi + AMP + fa4coa in the cytosol_0. FACOAL150(anteiso) (EC 6.2.1.3), encoded by (kb|g.1678.peg.29) or (kb|g.1678.peg.1192) or (kb|g.1678.peg.3013) or (kb|g.1678.peg.2890) or (kb|g.1678.peg.1773).
- 24 UDP-N-acetylglucosamine + Palmitoyllipoteichoic acid (n=24), linked, unsubstituted <-> 24 UDP + Palmitoyllipoteichoic acid (n=24), linked, N-acetyl-D-glucosamine in the cytosol_0. palmitoyl-lipoteichoic acid synthesis (n=24), linked, N-acetylglucosamine substituted (EC 2.7.8.-), encoded by kb|g.1678.peg.1379.
- Hexadecenoyl-ACP + 1-hexadec-9-enoyl-sn-glycerol 3-phosphate -> ACP + 1,2-dihexadec-9-enoyl-sn-glycerol 3-phosphate in the cytosol_0. 1-hexadec-7-enoyl-sn-glycerol 3-phosphate O-acyltransferase (n-C16:1) (EC 2.3.1.51), encoded by kb|g.1678.peg.3739.
- H2O + AIR <-> 0.5 O2 + Phosphate + 2 H+ + Glycolaldehyde + Toxopyrimidine in the cytosol_0. 4-amino-5-hydroxymethyl-2-methylpyrimidine synthetase, encoded by kb|g.1678.peg.291.
- CO2 + Acetyl-CoA + H+ + Reducedferredoxin <-> CoA + Pyruvate + Oxidizedferredoxin in the cytosol_0. rxn05938 (EC 1.2.7.1), encoded by kb|g.1678.peg.1909.
- TPP + ALCTT <-> Pyruvate + 2-Hydroxyethyl-ThPP in the cytosol_0. 2-Acetolactate pyruvate-lyase (carboxylating) (EC 2.2.1.6), encoded by (kb|g.1678.peg.38) and (kb|g.1678.peg.928).
- 2-Oxobutyrate + 2-Hydroxyethyl-ThPP <-> TPP + 2-Aceto-2-hydroxybutanoate in the cytosol_0. (S)-2-Aceto-2-hydroxybutanoate pyruvate-lyase (carboxylating) (EC 2.2.1.6), encoded by (kb|g.1678.peg.38) and (kb|g.1678.peg.928).
- CO2 + H+ + Succinyl-CoA + Reducedferredoxin <-> CoA + 2-Oxoglutarate + Oxidizedferredoxin in the cytosol_0. 2-oxoglutarate synthase (rev) (EC 1.2.7.3), encoded by (kb|g.1678.peg.359) or (kb|g.1678.peg.50).
- AMP + H+ + Triphosphate <-> ADP + PPi in the cytosol_0. adenylate kinase (Inorganic triphosphate), encoded by (kb|g.1678.peg.2662) or (kb|g.1678.peg.2780).
- 24 UDP-N-acetylglucosamine + Isotetradecanoyllipoteichoic acid (n=24), linked, unsubstituted <-> 24 UDP + Isotetradecanoyllipoteichoic acid (n=24), linked, N-acetyl-D-glucosamine in the cytosol_0. isotetradecanoyl-lipoteichoic acid synthesis (n=24), linked, N-acetylglucosamine substituted (EC 2.7.8.-), encoded by kb|g.1678.peg.1379.
- Inositol 1-phosphate <-> D-glucose-6-phosphate in the cytosol_0. 1L-myo-Inositol-1-phosphate lyase (isomerizing), encoded by kb|g.1678.peg.177.
- ATP + CoA + H+ + fa12 -> PPi + AMP + fa12coa in the cytosol_0. FACOAL170(anteiso) (EC 6.2.1.3), encoded by (kb|g.1678.peg.29) or (kb|g.1678.peg.1192) or (kb|g.1678.peg.3013) or (kb|g.1678.peg.2890) or (kb|g.1678.peg.1773).
- Octadecanoyl-ACP + 1-octadecanoyl-sn-glycerol 3-phosphate -> ACP + 1,2-dioctadecanoyl-sn-glycerol 3-phosphate in the cytosol_0. 1-octadecanoyl-sn-glycerol 3-phosphate O-acyltransferase (n-C18:0) (EC 2.3.1.51), encoded by kb|g.1678.peg.3739.
- 24 UDP-N-acetylglucosamine + Isoheptadecanoyllipoteichoic acid (n=24), linked, unsubstituted <-> 24 UDP + Isoheptadecanoyllipoteichoic acid (n=24), linked, N-acetyl-D-glucosamine in the cytosol_0. isoheptadecanoyl-lipoteichoic acid synthesis (n=24), linked, N-acetylglucosamine substituted (EC 2.7.8.-), encoded by kb|g.1678.peg.1379.
- Phosphate + H+ + Glycogen <-> Glucose-1-phosphate + glycogen(n-1) in the cytosol_0. cpd00155 phosphorylase, encoded by kb|g.1678.peg.2223.
- H2O + gly-pro-L -> Glycine + H+ + L-Proline in the cytosol_0. aminopeptidase, encoded by ((kb|g.1678.peg.1270) or (kb|g.1678.peg.418)) or ((kb|g.1678.peg.194) or (kb|g.1678.peg.1703)).
- H2O + Ala-Leu -> L-Alanine + L-Leucine in the cytosol_0. aminopeptidase (EC 3.4.13.18), encoded by ((kb|g.1678.peg.1270) or (kb|g.1678.peg.418)) or ((kb|g.1678.peg.194) or (kb|g.1678.peg.1703)).
- Tetradecenoyl-ACP + 1-tetradec-7-enoyl-sn-glycerol 3-phosphate -> ACP + 1,2-ditetradec-7-enoyl-sn-glycerol 3-phosphate in the cytosol_0. 1-tetradec-7-enoyl-sn-glycerol 3-phosphate O-acyltransferase (n-C14:1) (EC 2.3.1.51), encoded by kb|g.1678.peg.3739.
- ATP + CoA + H+ + octadecenoate -> PPi + AMP + Octadecenoyl-CoA in the cytosol_0. fatty-acid--CoA ligase (octadecenoate), encoded by (kb|g.1678.peg.29) or (kb|g.1678.peg.1192) or (kb|g.1678.peg.3013) or (kb|g.1678.peg.2890) or (kb|g.1678.peg.1773).
- 24 UDP-N-acetylglucosamine + Anteisopentadecanoyllipoteichoic acid (n=24), linked, unsubstituted <-> 24 UDP + Anteisopentadecanoyllipoteichoic acid (n=24), linked, N-acetyl-D-glucosamine in the cytosol_0. anteisopentadecanoyl-lipoteichoic acid synthesis (n=24), linked, N-acetylglucosamine substituted (EC 2.7.8.-), encoded by kb|g.1678.peg.1379.
- H2O + Glycerone-phosphate -> Phosphate + H+ + Glycerone in the cytosol_0. Glycerone phosphate phosphohydrolase (alkaline optimum) (EC 3.1.3.1, 3.1.3.2), encoded by (kb|g.1678.peg.3191) or (kb|g.1678.peg.2213).
- 10-methyl-3-hydroxy-undecanoyl-ACP <-> H2O + 10-methyl-trans-undec-2-enoyl-ACP in the cytosol_0. 10-methyl-3-hydroxy-undecanoyl-ACP hydro-lyase (EC 4.2.1.0), encoded by kb|g.1678.peg.3187.
- NADH + H+ + 10-methyl-trans-undec-2-enoyl-ACP -> NAD + 10-methyl-undecanoyl-ACP in the cytosol_0. 10-methyl-trans-undec-2-enoyl-ACP:NAD+ oxidoreductase (A-specific) (EC 1.3.1.0), encoded by kb|g.1678.peg.2228.
- H+ + Malonyl-acyl-carrierprotein- + 10-methyl-undecanoyl-ACP -> CO2 + ACP + 12-methyl-3-oxo-tridecanoyl-ACP in the cytosol_0. 10-methyl-undecanoyl-ACP:malonyl-[acyl-carrier-protein] C-acyltransferase (decarboxylating) (EC 2.3.1.0), encoded by (kb|g.1678.peg.3649) and (kb|g.1678.peg.793).
- 3-Hydroxyoctodecanoyl-ACP <-> H2O + trans-Octodec-2-enoyl-ACP in the cytosol_0. trans-Octodec-2-enoyl-ACP hydro-lyase (EC 4.2.1.0), encoded by kb|g.1678.peg.3187.
- NADH + H+ + trans-Octodec-2-enoyl-ACP -> NAD + Octodecanoyl-ACP in the cytosol_0. trans-Octodec-2-enoyl-ACP:NAD+ oxidoreductase (A-specific) (EC 1.3.1.0), encoded by kb|g.1678.peg.2228.
- Myristoyl-ACP + 1-tetradecanoyl-sn-glycerol 3-phosphate -> ACP + 1,2-ditetradecanoyl-sn-glycerol 3-phosphate in the cytosol_0. 1-tetradecanoyl-sn-glycerol 3-phosphate O-acyltransferase (n-C14:0) (EC 2.3.1.51), encoded by kb|g.1678.peg.3739.
- 4-methyl-3-hydroxy-pentanoyl-ACP <-> H2O + 4-methyl-trans-pent-2-enoyl-ACP in the cytosol_0. 4-methyl-3-hydroxy-pentanoyl-ACP hydro-lyase (EC 4.2.1.0), encoded by kb|g.1678.peg.3187.
- NADH + H+ + 4-methyl-trans-pent-2-enoyl-ACP -> NAD + 4-methyl-pentanoyl-ACP in the cytosol_0. 4-methyl-trans-pent-2-enoyl-ACP:NAD+ oxidoreductase (A-specific) (EC 1.3.1.0), encoded by kb|g.1678.peg.2228.
- H+ + Malonyl-acyl-carrierprotein- + 4-methyl-pentanoyl-ACP -> CO2 + ACP + 6-methyl-3-oxo-heptanoyl-ACP in the cytosol_0. 4-methyl-pentanoyl-ACP:malonyl-[acyl-carrier-protein] C-acyltransferase (decarboxylating) (EC 2.3.1.0), encoded by (kb|g.1678.peg.3649) and (kb|g.1678.peg.793).
- ATP + CoA + H+ + hexadecenoate -> PPi + AMP + Hexadecenoyl-CoA in the cytosol_0. fatty-acid--CoA ligase (hexadecenoate), peroxisomal, encoded by (kb|g.1678.peg.29) or (kb|g.1678.peg.1192) or (kb|g.1678.peg.3013) or (kb|g.1678.peg.2890) or (kb|g.1678.peg.1773).
- 24 UDP-N-acetylglucosamine + Isopentadecanoyllipoteichoic acid (n=24), linked, unsubstituted <-> 24 UDP + Isopentadecanoyllipoteichoic acid (n=24), linked, N-acetyl-D-glucosamine in the cytosol_0. isopentadecanoyl-lipoteichoic acid synthesis (n=24), linked, N-acetylglucosamine substituted (EC 2.7.8.-), encoded by kb|g.1678.peg.1379.
- Succinylbenzoyl-CoA -> CoA + 1-4-Dihydroxy-2-naphthoate in the cytosol_0. O-Succinylbenzoyl-CoA 1,4-dihydroxy-2-naphthoate-lyase (EC 4.1.3.36), encoded by kb|g.1678.peg.973.
- H2O + 5-Hydroxyisourate -> CO2 + (R)-Allantoin in the cytosol_0. rxn04132, encoded by unknown gene.
- H2O + 5-Hydroxyisourate -> CO2 + Allantoin in the cytosol_0. rxn04133, encoded by unknown gene.
- H2O + NAD + AIR -> NADH + 2 Formate + 4 H+ + 4-Amino-5-phosphomethyl-2-methylpyrimidine in the cytosol_0. 4-amino-2-methyl-5-phosphomethylpyrimidine synthetase, encoded by unknown gene.
- O2 + 2 2-Octaprenylphenol -> 2 2-Octaprenyl-6-hydroxyphenol in the cytosol_0. 2-octaprenylphenol hydroxylase, encoded by unknown gene.
- O2 + 2-Octaprenyl-6-methoxyphenol -> H2O + 2-Octaprenyl-6-methoxy-1,4-benzoquinone in the cytosol_0. 2-octaprenyl-6-methoxyphenol hydroxylase, encoded by unknown gene.
- Isopentenyldiphosphate + all-trans-Hexaprenyl diphosphate -> PPi + all-trans-Heptaprenyl diphosphate in the cytosol_0. trans-hexaprenyltranstransferase (EC 2.5.1.-, 2.5.1.30), encoded by unknown gene.
- Isopentenyldiphosphate + all-trans-Heptaprenyl diphosphate -> PPi + Farnesylfarnesylgeraniol in the cytosol_0. rxn12008 (EC 2.5.1.-), encoded by unknown gene.
- H+ + ddca + 1-dodecanoyl-sn-glycerol 3-phosphate -> H2O + 1,2-didodecanoyl-sn-glycerol 3-phosphate in the cytosol_0. Phospholipase A2 (phosphatidate, n-C12:0) (periplasm) (EC 3.1.1.4), encoded by unknown gene.
- ATP + heptosyl-heptosyl-kdo2-lipidA -> ADP + phospho-heptosyl-heptosyl-kdo2-lipidA in the cytosol_0. LPS heptose kinase I (LPS core synthesis), encoded by unknown gene.
- ADP-L-glycero-D-manno-heptose + phospho-heptosyl-heptosyl-kdo2-lipidA -> ADP + heptosyl-phospho-heptosyl-heptosyl-kdo2-lipidA in the cytosol_0. heptosyltransferase III (LPS core synthesis), encoded by unknown gene.
- ATP + heptosyl-phospho-heptosyl-heptosyl-kdo2-lipidA -> ADP + phospho-heptosyl-phospho-heptosyl-heptosyl-kdo2-lipidA in the cytosol_0. LPS heptose kinase II (LPS core synthesis), encoded by unknown gene.
- CMP-KDO + phospho-heptosyl-phospho-heptosyl-heptosyl-kdo2-lipidA -> CMP + kdo-phospho-heptosyl-phospho-heptosyl-heptosyl-kdo2-lipidA in the cytosol_0. 3-deoxy-D-manno-octulosonic acid transferase III (LPS core biosynthesis), encoded by unknown gene.
- dTDP-rhamnose + kdo-phospho-heptosyl-phospho-heptosyl-heptosyl-kdo2-lipidA -> dTDP + inner core oligosaccharide lipid A in the cytosol_0. rhamnosyltransferase I (LPS core biosynthesis), encoded by unknown gene.
- UDP-glucose + inner core oligosaccharide lipid A -> UDP + glucosyl-inner core oligosaccharide lipid A in the cytosol_0. glucosyltransferase I (LPS core synthesis), encoded by unknown gene.
- UDP-glucose + glucosyl-inner core oligosaccharide lipid A -> UDP + galactosyl-glucosyl-inner core oligosaccharide lipid A in the cytosol_0. galactosyltransferase I (LPS core synthesis), encoded by unknown gene.
- UDP-glucose + galactosyl-glucosyl-inner core oligosaccharide lipid A -> UDP + glucosyl-galactosyl-glucosyl-inner core oligosaccharide lipid A in the cytosol_0. glucosyltransferase II (LPS core synthesis), encoded by unknown gene.
- UDP-glucose + glucosyl-galactosyl-glucosyl-inner core oligosaccharide lipid A -> UDP + glucosyl-glucosyl-galactosyl-glucosyl-inner core oligosaccharide lipid A in the cytosol_0. glucosyltransferase III (LPS core synthesis), encoded by unknown gene.
- ADP-L-glycero-D-manno-heptose + glucosyl-glucosyl-galactosyl-glucosyl-inner core oligosaccharide lipid A -> ADP + core oligosaccharide lipid A in the cytosol_0. heptosyltransferase IV (LPS core synthesis), encoded by unknown gene.
- Fumarate + Menaquinol 8 <-> Succinate + Menaquinone 8 in the cytosol_0. fumarate reductase (EC 1.3.99.1), encoded by ((kb|g.1678.peg.3566) and (kb|g.1678.peg.3274)) or (kb|g.1678.peg.3274).
- Fumarate + 2-Demethylmenaquinol 8 <-> Succinate + 2-Demethylmenaquinone 8 in the cytosol_0. fumarate reductase (EC 1.3.99.1), encoded by ((kb|g.1678.peg.3566) and (kb|g.1678.peg.3274)) or (kb|g.1678.peg.3274).
- NADH + H+ + 2-Demethylmenaquinone 8 -> NAD + 2-Demethylmenaquinol 8 in the cytosol_0. NADH dehydrogenase (demethylmenaquinone-8 & 0 protons) (EC 1.6.5.2, 1.6.5.3), encoded by kb|g.1678.peg.2031.
- S-Adenosyl-L-methionine + 2-Demethylmenaquinone 8 -> S-Adenosyl-homocysteine + H+ + Menaquinone 8 in the cytosol_0. S-adenosylmethione:2-demethylmenaquinone methyltransferase, encoded by kb|g.1678.peg.2518.
- NADH + H+ + Menaquinone 8 -> NAD + Menaquinol 8 in the cytosol_0. NADH dehydrogenase (menaquinone-8 & 0 protons) (EC 1.6.5.3), encoded by kb|g.1678.peg.2031.
- S-Dihydroorotate + Menaquinone 8 -> Orotate + Menaquinol 8 in the cytosol_0. dihydroorotic acid (menaquinone-8) (EC 1.3.3.1), encoded by (kb|g.1678.peg.1696) or ((kb|g.1678.peg.1559) and (kb|g.1678.peg.1734)).
- Acetyl-CoA + Carboxybiotin-carboxyl-carrier protein -> Malonyl-CoA + Holo-[carboxylase] in the cytosol_0. Acetyl-CoA:carbon-dioxide ligase (ADP-forming) (EC 6.4.1.2), encoded by (kb|g.1678.peg.2638) and (kb|g.1678.peg.2638).
- ATP + H2CO3 + Holo-[carboxylase] <-> ADP + Phosphate + H+ + Carboxybiotin-carboxyl-carrier protein in the cytosol_0. biotin-carboxyl-carrier-protein:carbon-dioxide ligase (ADP-forming) (EC 6.3.4.14), encoded by (kb|g.1678.peg.2039) and (kb|g.1678.peg.2906) and unknown gene and (kb|g.1678.peg.3325).